A KEGG organism pathway
Organism: Rhizobium sp. 32-5/1 (Prokaryotes > Bacteria > Alphaproteobacteria > Rhizobium)
Projected from a reference pathway through KEGG orthologs, so not all of it need apply to this organism.
Only part of this genome's gene assignments is listed here.

[Reactions]
Acetyl-[acyl-carrier protein] + Malonyl-[acyl-carrier protein] => Acetoacetyl-[acp]. Acetyl-[acyl-carrier protein] + Malonyl-[acyl-carrier protein] <=> Acetoacetyl-[acp] + CO2 + Acyl-carrier protein (R04355, EC 2.3.1.41). Catalysed by 3-oxoacyl-[acyl-carrier-protein] synthase I: fabB (P6U16_10680).
(3R)-3-Hydroxybutanoyl-[acyl-carrier protein] => But-2-enoyl-[acyl-carrier protein]. (3R)-3-Hydroxybutanoyl-[acyl-carrier protein] <=> But-2-enoyl-[acyl-carrier protein] + H2O (R04428, EC 4.2.1.59). Catalysed by 3-hydroxyacyl-[acyl-carrier protein] dehydratase / trans-2-decenoyl-[acyl-carrier protein] isomerase: fabA (P6U16_10675).
But-2-enoyl-[acyl-carrier protein] => Butyryl-[acp]. Butyryl-[acp] + NAD+ <=> But-2-enoyl-[acyl-carrier protein] + NADH + H+ (R04429, EC 1.3.1.9). Catalysed by enoyl-[acyl-carrier protein] reductase I: fabI (P6U16_05595), fabI (P6U16_10685).
But-2-enoyl-[acyl-carrier protein] => Butyryl-[acp]. Butyryl-[acp] + NADP+ <=> But-2-enoyl-[acyl-carrier protein] + NADPH + H+ (R04430, EC 1.3.1.10). Catalysed by enoyl-[acyl-carrier protein] reductase I: fabI.
Butyryl-[acp] + Malonyl-[acyl-carrier protein] => 3-Oxohexanoyl-[acp]. Butyryl-[acp] + Malonyl-[acyl-carrier protein] <=> 3-Oxohexanoyl-[acp] + CO2 + Acyl-carrier protein (R04952, EC 2.3.1.41). Catalysed by 3-oxoacyl-[acyl-carrier-protein] synthase I: fabB.
(3R)-3-Hydroxyhexanoyl-[acyl-carrier protein] => trans-Hex-2-enoyl-[acp]. (3R)-3-Hydroxyhexanoyl-[acyl-carrier protein] <=> trans-Hex-2-enoyl-[acp] + H2O (R04954, EC 4.2.1.59). Catalysed by 3-hydroxyacyl-[acyl-carrier protein] dehydratase / trans-2-decenoyl-[acyl-carrier protein] isomerase: fabA.
trans-Hex-2-enoyl-[acp] => Hexanoyl-[acp]. Hexanoyl-[acp] + NAD+ <=> trans-Hex-2-enoyl-[acp] + NADH + H+ (R04955, EC 1.3.1.9). Catalysed by enoyl-[acyl-carrier protein] reductase I: fabI.
trans-Hex-2-enoyl-[acp] => Hexanoyl-[acp]. Hexanoyl-[acp] + NADP+ <=> trans-Hex-2-enoyl-[acp] + NADPH + H+ (R04956, EC 1.3.1.10). Catalysed by enoyl-[acyl-carrier protein] reductase I: fabI.
Hexanoyl-[acp] + Malonyl-[acyl-carrier protein] => 3-Oxooctanoyl-[acp]. Hexanoyl-[acp] + Malonyl-[acyl-carrier protein] <=> 3-Oxooctanoyl-[acp] + CO2 + Acyl-carrier protein (R04957, EC 2.3.1.41). Catalysed by 3-oxoacyl-[acyl-carrier-protein] synthase I: fabB.
(3R)-3-Hydroxyoctanoyl-[acyl-carrier protein] => trans-Oct-2-enoyl-[acp]. (3R)-3-Hydroxyoctanoyl-[acyl-carrier protein] <=> trans-Oct-2-enoyl-[acp] + H2O (R04537, EC 4.2.1.59). Catalysed by 3-hydroxyacyl-[acyl-carrier protein] dehydratase / trans-2-decenoyl-[acyl-carrier protein] isomerase: fabA.
trans-Oct-2-enoyl-[acp] => Octanoyl-[acp]. Octanoyl-[acp] + NAD+ <=> trans-Oct-2-enoyl-[acp] + NADH + H+ (R04958, EC 1.3.1.9). Catalysed by enoyl-[acyl-carrier protein] reductase I: fabI.
trans-Oct-2-enoyl-[acp] => Octanoyl-[acp]. Octanoyl-[acp] + NADP+ <=> trans-Oct-2-enoyl-[acp] + NADPH + H+ (R04959, EC 1.3.1.10). Catalysed by enoyl-[acyl-carrier protein] reductase I: fabI.
Octanoyl-[acp] + Malonyl-[acyl-carrier protein] => 3-Oxodecanoyl-[acp]. Octanoyl-[acp] + Malonyl-[acyl-carrier protein] <=> 3-Oxodecanoyl-[acp] + CO2 + Acyl-carrier protein (R04960, EC 2.3.1.41). Catalysed by 3-oxoacyl-[acyl-carrier-protein] synthase I: fabB.
(3R)-3-Hydroxydecanoyl-[acyl-carrier protein] => trans-Dec-2-enoyl-[acp]. (3R)-3-Hydroxydecanoyl-[acyl-carrier protein] <=> trans-Dec-2-enoyl-[acp] + H2O (R04535, EC 4.2.1.59). Catalysed by 3-hydroxyacyl-[acyl-carrier protein] dehydratase / trans-2-decenoyl-[acyl-carrier protein] isomerase: fabA.
trans-Dec-2-enoyl-[acp] => Decanoyl-[acp]. Decanoyl-[acp] + NAD+ <=> trans-Dec-2-enoyl-[acp] + NADH + H+ (R04961, EC 1.3.1.9). Catalysed by enoyl-[acyl-carrier protein] reductase I: fabI.
trans-Dec-2-enoyl-[acp] => Decanoyl-[acp]. Decanoyl-[acp] + NADP+ <=> trans-Dec-2-enoyl-[acp] + NADPH + H+ (R04962, EC 1.3.1.10). Catalysed by enoyl-[acyl-carrier protein] reductase I: fabI.
Decanoyl-[acp] + Malonyl-[acyl-carrier protein] => 3-Oxododecanoyl-[acp]. Decanoyl-[acp] + Malonyl-[acyl-carrier protein] <=> 3-Oxododecanoyl-[acp] + CO2 + Acyl-carrier protein (R04963, EC 2.3.1.41). Catalysed by 3-oxoacyl-[acyl-carrier-protein] synthase I: fabB.
(3R)-3-Hydroxydodecanoyl-[acyl-carrier protein] => trans-Dodec-2-enoyl-[acp]. (3R)-3-Hydroxydodecanoyl-[acyl-carrier protein] <=> trans-Dodec-2-enoyl-[acp] + H2O (R04965, EC 4.2.1.59). Catalysed by 3-hydroxyacyl-[acyl-carrier protein] dehydratase / trans-2-decenoyl-[acyl-carrier protein] isomerase: fabA.
trans-Dodec-2-enoyl-[acp] => Dodecanoyl-[acyl-carrier protein]. Dodecanoyl-[acyl-carrier protein] + NAD+ <=> trans-Dodec-2-enoyl-[acp] + NADH + H+ (R04724, EC 1.3.1.9). Catalysed by enoyl-[acyl-carrier protein] reductase I: fabI.
trans-Dodec-2-enoyl-[acp] => Dodecanoyl-[acyl-carrier protein]. Dodecanoyl-[acyl-carrier protein] + NADP+ <=> trans-Dodec-2-enoyl-[acp] + NADPH + H+ (R04725, EC 1.3.1.10). Catalysed by enoyl-[acyl-carrier protein] reductase I: fabI.
Dodecanoyl-[acyl-carrier protein] + Malonyl-[acyl-carrier protein] => 3-Oxotetradecanoyl-[acp]. Dodecanoyl-[acyl-carrier protein] + Malonyl-[acyl-carrier protein] <=> 3-Oxotetradecanoyl-[acp] + CO2 + Acyl-carrier protein (R04726, EC 2.3.1.41). Catalysed by 3-oxoacyl-[acyl-carrier-protein] synthase I: fabB.
(3R)-3-Hydroxytetradecanoyl-[acyl-carrier protein] => trans-Tetradec-2-enoyl-[acp]. (3R)-3-Hydroxytetradecanoyl-[acyl-carrier protein] <=> trans-Tetradec-2-enoyl-[acp] + H2O (R04568, EC 4.2.1.59). Catalysed by 3-hydroxyacyl-[acyl-carrier protein] dehydratase / trans-2-decenoyl-[acyl-carrier protein] isomerase: fabA.
trans-Tetradec-2-enoyl-[acp] => Tetradecanoyl-[acp]. Tetradecanoyl-[acp] + NAD+ <=> trans-Tetradec-2-enoyl-[acp] + NADH + H+ (R04966, EC 1.3.1.9). Catalysed by enoyl-[acyl-carrier protein] reductase I: fabI.
trans-Tetradec-2-enoyl-[acp] => Tetradecanoyl-[acp]. Tetradecanoyl-[acp] + NADP+ <=> trans-Tetradec-2-enoyl-[acp] + NADPH + H+ (R04967, EC 1.3.1.10). Catalysed by enoyl-[acyl-carrier protein] reductase I: fabI.
Tetradecanoyl-[acp] + Malonyl-[acyl-carrier protein] => 3-Oxohexadecanoyl-[acp]. Tetradecanoyl-[acp] + Malonyl-[acyl-carrier protein] <=> 3-Oxohexadecanoyl-[acp] + CO2 + Acyl-carrier protein (R04968, EC 2.3.1.41). Catalysed by 3-oxoacyl-[acyl-carrier-protein] synthase I: fabB.
(3R)-3-Hydroxypalmitoyl-[acyl-carrier protein] => trans-Hexadec-2-enoyl-[acp]. (3R)-3-Hydroxypalmitoyl-[acyl-carrier protein] <=> trans-Hexadec-2-enoyl-[acp] + H2O (R04544, EC 4.2.1.59). Catalysed by 3-hydroxyacyl-[acyl-carrier protein] dehydratase / trans-2-decenoyl-[acyl-carrier protein] isomerase: fabA.
trans-Hexadec-2-enoyl-[acp] => Hexadecanoyl-[acp]. Hexadecanoyl-[acp] + NAD+ <=> trans-Hexadec-2-enoyl-[acp] + NADH + H+ (R04969, EC 1.3.1.9). Catalysed by enoyl-[acyl-carrier protein] reductase I: fabI.
trans-Hexadec-2-enoyl-[acp] => Hexadecanoyl-[acp]. Hexadecanoyl-[acp] + NADP+ <=> trans-Hexadec-2-enoyl-[acp] + NADPH + H+ (R04970, EC 1.3.1.10). Catalysed by enoyl-[acyl-carrier protein] reductase I: fabI.
Acetyl-CoA => Malonyl-CoA. ATP + Acetyl-CoA + HCO3- <=> ADP + Orthophosphate + Malonyl-CoA (R00742, EC 6.4.1.2). Catalysed by acetyl-CoA carboxylase carboxyl transferase subunit beta: accD (P6U16_11455).
Hexadecanoyl-[acp] => 3-Oxostearoyl-[acp]. Hexadecanoyl-[acp] + Malonyl-[acyl-carrier protein] <=> 3-Oxostearoyl-[acp] + Acyl-carrier protein + CO2 (R07762, EC 2.3.1.41). Catalysed by 3-oxoacyl-[acyl-carrier-protein] synthase I: fabB.
(2E)-Octadecenoyl-[acp] => Octadecanoyl-[acyl-carrier protein]. (2E)-Octadecenoyl-[acp] + NADH + H+ <=> Octadecanoyl-[acyl-carrier protein] + NAD+ (R07765, EC 1.3.1.9). Catalysed by enoyl-[acyl-carrier protein] reductase I: fabI.

The pathway described above: Fatty acid metabolism - Rhizobium sp. 32-5/1
KEGG pathway rhio01212
Class: Pathway map
